One subsystem of blankName (saracardoso/Metabolic_Models), a genome-scale metabolic model of Homo sapiens: 120 reactions and 134 genes.

- H+ + palmitoyl-CoA + serine -> 3-dehydrosphinganine + CO2 + CoA in the cytosol. MAR00738 (EC 2.3.1.50), encoded by SPTLC1 and SPTLC2 and SPTLC3. PMID 17023427, 9363775, 17331073, 11242114, 10722674, 12704216, 1317856.
- 3-dehydrosphinganine + H+ + NADPH -> NADP+ + sphinganine in the cytosol. MAR00741 (EC 1.1.1.102), encoded by KDSR. PMID 15328338, 1317856.
- ATP + sphinganine -> ADP + H+ + sphinganine-1-phosphate in the cytosol. MAR00744 (EC 2.7.1.91), encoded by SPHK2 or DBP or SPHK1. PMID 10947957, 10751414, 10802064, 11410609, 2061324. Closed in the default model.
- H2O + sphinganine-1-phosphate -> Pi + sphinganine in the cytosol. MAR00746 (EC 3.1.3.4), encoded by PLPP1 or LPIN2 or LPIN3 or LPIN1 or PLPP2 or PLPP3. PMID 12411432, 12815058, 7575445. Closed in the default model.
- sphinganine + acyl-CoA pool -> CoA + dihydroceramide pool + H+ in the cytosol. MAR00750 (EC 2.3.1.24), encoded by CERS4 or CERS5 or CERS2 or CERS3 or CERS6 or CERS1. PMID 16793762, 16100120, 18165233, 1317856, 9655376. Closed in the default model.
- dihydroceramide pool + H2O <-> sphinganine + fatty acid pool in the cytosol. MAR00753 (EC 3.5.1.23), encoded by ACER3 or ASAH1 or ACER1 or ACER2 or ASAH2. PMID 12133002, 4475632, 5810070.
- dihydroceramide pool + H+ + NADPH + O2 -> ceramide pool + 2 H2O + NADP+ in the cytosol. MAR00754 (EC 1.14.-.-), encoded by DEGS1 or DEGS2. PMID 11937514, 9188692, 16137923, 9312549, 9677340, 8449895, 10880336, 10722759, 11937514, 8449895, 11937514, 10722759, 11937514, 8449895, 10880336, 10722759, 10880336. Closed in the default model.
- ceramide pool + PC-LD pool -> 1,2-diacylglycerol-LD-PC pool + SM pool in the cytosol. MAR00736 (EC 2.7.8.27), encoded by SGMS2 or SGMS1. PMID 17449912, 14685263, 19233134, 4339164, 4817756, 17982138.
- H2O + SM pool -> ceramide pool + H+ + phosphocholine in the cytosol. MAR00795 (EC 3.1.4.12), encoded by SMPD3 or SMPD2 or SMPD4 or SMPD1 or ENPP7. PMID 10823942, 12885774, 37279.
- ceramide pool + CoA + H+ -> sphingosine + acyl-CoA pool in the cytosol. MAR00758 (EC 2.3.1.24), encoded by CERS4 or CERS5 or CERS2 or CERS3 or CERS6 or CERS1. PMID 17713573, 1317856, 9655376.
- ATP + sphingosine -> ADP + H+ + sphingosine-1-phosphate in the cytosol. MAR00773 (EC 2.7.1.91), encoded by SPHK2 or DBP or SPHK1. PMID 10947957, 10751414, 10802064, 11410609, 2061324. Closed in the default model.
- H2O + sphingosine-1-phosphate -> Pi + sphingosine in the cytosol. MAR00775 (EC 3.1.3.4), encoded by PLPP1 or LPIN2 or LPIN3 or LPIN1 or PLPP2 or PLPP3. PMID 9705349. Closed in the default model.
- sphingosine-1-phosphate -> ethanolamine-phosphate + hexadecenal in the cytosol. MAR00779 (EC 4.1.2.27), encoded by SGPL1. PMID 18558101, 11018465, 2061324, 5432798.
- ethanolamine-phosphate + hexadecanal -> sphinganine-1-phosphate in the cytosol. MAR00748 (EC 4.1.2.27), encoded by SGPL1. PMID 8558101, 11018465, 2061324, 5432798.
- H+ + hexadecenal + NADPH -> hexadecanal + NADP+ in the cytosol. MAR00781 (EC 1.3.1.27), no gene assigned.
- ATP + ceramide pool -> ADP + ceramide-1P pool + H+ in the cytosol. MAR00760 (EC 2.7.1.138), encoded by CERK. PMID 11956206. Closed in the default model.
- ceramide-1P pool + H2O -> ceramide pool + Pi in the cytosol. MAR00767 (EC 3.1.3.4), encoded by PLPP1 or LPIN2 or PLPPR2 or PLPPR4 or PLPPR3 or LPIN3 or LPIN1 or PLPP2 or PLPP5 or PLPP3 or PLPP4. PMID 8403799. Closed in the default model.
- ceramide pool + UDP-glucose -> glucosylceramide pool + H+ + UDP in the cytosol. MAR00761 (EC 2.4.1.80), encoded by UGCG. PMID 10856719. Closed in the default model.
- glucosylceramide pool + H2O -> ceramide pool + glucose in the cytosol. MAR00762 (EC 3.2.1.45), encoded by GBA2 or GBA1 or GBA3. PMID 12133002, 4475632, 5810070.
- H2O + SM pool -> sphingosylphosphorylcholine + fatty acid pool in the cytosol. MAR08245, no gene assigned. Closed in the default model.
- H2O + sphingosylphosphorylcholine -> H+ + phosphocholine + sphingosine in the cytosol. MAR08246 (EC 3.1.4.12), encoded by SMPD3 or SMPD2 or SMPD4 or SMPD1 or ENPP7.
- dihydroceramide pool + NADP+ -> ceramide pool + H+ + NADPH in the cytosol. MAR08219, encoded by DEGS1 or DEGS2. Closed in the default model.
- dihydroceramide pool + FAD -> ceramide pool + FADH2 in the cytosol. MAR08220, encoded by DEGS1 or DEGS2.
- dihydroceramide pool + H+ + NADH + O2 -> ceramide pool + 2 H2O + NAD+ in the cytosol. RE2675C, no gene assigned. PMID 10722759, 10880336, 11937514, 8449895.
- CDP-choline + ceramide pool -> CMP + H+ + SM pool in the endoplasmic reticulum. MAR00763 (EC 2.7.8.3), no gene assigned. PMID 10856719, 13610834. Closed in the default model.
- H2O + sphingosine-1-phosphate -> Pi + sphingosine in the extracellular. MAR00783 (EC 3.1.3.4), encoded by PLPP1 or PLPP2 or PLPP3. PMID 9705349. Closed in the default model.
- glucosylceramide pool + UDP-galactose -> H+ + LacCer pool + UDP in the Golgi apparatus. MAR08147 (EC 2.4.1.-), encoded by B3GNT3.
- LacCer pool + UDP-galactose -> globotriaosylceramide + H+ + UDP in the Golgi apparatus. MAR08148 (EC 2.4.1.228), encoded by A4GALT.
- globotriaosylceramide + UDP-N-acetyl-D-galactosamine -> globoside + H+ + UDP in the Golgi apparatus. MAR08149 (EC 2.4.1.79), encoded by B3GALNT1.
- globoside + UDP-galactose -> galactosylgloboside + H+ + UDP in the Golgi apparatus. MAR08150 (EC 2.4.1.-), encoded by B3GALT5.
- galactosylgloboside + UDP-N-acetylglucosamine -> glcnac-gal-globoside + H+ + UDP in the Golgi apparatus. MAR08151 (EC 2.4.1.-), encoded by B3GNT3.
- glcnac-gal-globoside + UDP-galactose -> gal-glcnac-gal-globoside + H+ + UDP in the Golgi apparatus. MAR08152 (EC 2.4.1.-), encoded by B3GNT3.
- CMP-N-acetylneuraminate + galactosylgloboside -> CMP + H+ + sialyl-galactosylgloboside in the Golgi apparatus. MAR08155 (EC 2.4.99.4), encoded by ST3GAL1 or ST3GAL4 or ST3GAL2.
- CMP-N-acetylneuraminate + sialyl-galactosylgloboside -> CMP + H+ + sialyl(1,3)-sialyl(2,6)-galactosylgloboside in the Golgi apparatus. MAR08156 (EC 2.4.99.-), encoded by ST6GALNAC2. Closed in the default model.
- CMP-N-acetylneuraminate + sialyl-galactosylgloboside -> CMP + H+ + sialyl(2,3)-sialyl(2,6)-galactosylgloboside in the Golgi apparatus. MAR08159 (EC 2.4.99.-), encoded by ST6GALNAC2. Closed in the default model.
- CMP-N-acetylneuraminate + sialyl-galactosylgloboside -> CMP + disialylgalactosylgloboside + H+ in the Golgi apparatus. MAR08162 (EC 2.4.99.8), encoded by ST8SIA1.
- galactosylgloboside + GDP-L-fucose -> fucosyl-galactosylgloboside + GDP + H+ in the Golgi apparatus. MAR08221 (EC 2.4.1.69), encoded by FUT1 or FUT2. Closed in the default model.
- globoside + N-acetylgalactosamine -> beta-GalNAc-globoside + H2O in the Golgi apparatus. MAR08194 (EC 2.4.1.-), encoded by B3GNT3.
- globoside + UDP-N-acetyl-D-galactosamine -> alpha-GalNAc-globoside + H+ + UDP in the Golgi apparatus. MAR08198 (EC 2.4.1.88), encoded by GBGT1.
- globotriaosylceramide + UDP-galactose -> galthcrm heparan sulfate + H+ + UDP in the Golgi apparatus. MAR08249 (EC 2.4.1.-), encoded by B3GNT3.
- galthcrm heparan sulfate + UDP-galactose -> galgalthcrm heparan sulfate + H+ + UDP in the Golgi apparatus. MAR08250 (EC 2.4.1.-), encoded by B3GNT3.
- galgalthcrm heparan sulfate + UDP-galactose -> galgalgalthcrm heparan sulfate + H+ + UDP in the Golgi apparatus. MAR08251 (EC 2.4.1.-), encoded by B3GNT3.
- LacCer pool + UDP-N-acetyl-D-galactosamine -> GA2 + H+ + UDP in the Golgi apparatus. MAR08165 (EC 2.4.1.92), encoded by B4GALNT1. Closed in the default model.
- GA2 + UDP-galactose -> GA1 + H+ + UDP in the Golgi apparatus. MAR08166 (EC 2.4.1.62), encoded by B3GALT4. Closed in the default model.
- CMP-N-acetylneuraminate + GA1 -> CMP + GM1b + H+ in the Golgi apparatus. MAR08167 (EC 2.4.99.4), encoded by ST3GAL1 or ST3GAL4 or ST3GAL2. Closed in the default model.
- CMP-N-acetylneuraminate + GM1b -> CMP + GD1alpha + H+ in the Golgi apparatus. MAR08168 (EC 2.4.99.-, 2.4.99.7), encoded by ST6GALNAC5 or ST6GALNAC4 or ST6GALNAC6 or ST6GALNAC3. Closed in the default model.
- CMP-N-acetylneuraminate + GD1alpha -> CMP + GT1aalpha + H+ in the Golgi apparatus. MAR08169 (EC 2.4.99.-), encoded by ST6GALNAC2. Closed in the default model.
- CMP-N-acetylneuraminate + GT1aalpha -> CMP + GQ1balpha + H+ in the Golgi apparatus. MAR08170 (EC 2.4.99.-), encoded by ST6GALNAC2. Closed in the default model.
- CMP-N-acetylneuraminate + GM1b -> CMP + GD1c + H+ in the Golgi apparatus. MAR08171 (EC 2.4.99.-), encoded by ST8SIA5. PMID 9199191. Closed in the default model.
- CMP-N-acetylneuraminate + GA2 -> CMP + GM2alpha + H+ in the Golgi apparatus. MAR08172 (EC 2.4.99.-), encoded by ST6GALNAC2.
- GM2alpha + UDP-galactose -> GM1alpha + H+ + UDP in the Golgi apparatus. MAR08173 (EC 2.4.1.-), encoded by B3GNT3.
- CMP-N-acetylneuraminate + GM1alpha -> CMP + GD1beta + H+ in the Golgi apparatus. MAR08174 (EC 2.4.99.-), encoded by ST6GALNAC2.
- CMP-N-acetylneuraminate + LacCer pool -> CMP + GM3 + H+ in the Golgi apparatus. MAR08184 (EC 2.4.99.9), encoded by ST3GAL5.
- CMP-N-acetylneuraminate + GM3 -> CMP + GD3 + H+ in the Golgi apparatus. MAR08179, encoded by ST8SIA1.
- CMP-N-acetylneuraminate + GD3 -> CMP + GT3 + H+ in the Golgi apparatus. MAR08180 (EC 2.4.99.-), encoded by ST8SIA5. PMID 9199191.
- GT3 + UDP-N-acetyl-D-galactosamine -> GT2 + H+ + UDP in the Golgi apparatus. MAR08192 (EC 2.4.1.92), encoded by B4GALNT1. Closed in the default model.
- GT2 + UDP-galactose -> GT1c + H+ + UDP in the Golgi apparatus. MAR08187 (EC 2.4.1.62), encoded by B3GALT4. Closed in the default model.
- CMP-N-acetylneuraminate + GT1c -> CMP + GQ1c + H+ in the Golgi apparatus. MAR08176 (EC 2.4.99.-), encoded by ST6GALNAC2. Closed in the default model.
- CMP-N-acetylneuraminate + GQ1c -> CMP + GP1c + H+ in the Golgi apparatus. MAR08177 (EC 2.4.99.-), encoded by ST8SIA5. PMID 1606358. Closed in the default model.
- CMP-N-acetylneuraminate + GQ1c -> CMP + GP1calpha + H+ in the Golgi apparatus. MAR08183 (EC 2.4.99.-), encoded by ST8SIA5. Closed in the default model.
- acetyl-CoA + GT3 -> 9-O-acetylated-GT3 + CoA in the Golgi apparatus. MAR08228, encoded by SLC33A1.
- GD3 + UDP-N-acetyl-D-galactosamine -> GD2 + H+ + UDP in the Golgi apparatus. MAR08191 (EC 2.4.1.92), encoded by B4GALNT1. Closed in the default model.
- GD2 + UDP-galactose -> GD1b + H+ + UDP in the Golgi apparatus. MAR08186 (EC 2.4.1.62), encoded by B3GALT4. Closed in the default model.
- CMP-N-acetylneuraminate + GD1b -> CMP + GT1b + H+ in the Golgi apparatus. MAR08189 (EC 2.4.99.4), encoded by ST3GAL1 or ST3GAL4 or ST3GAL2. Closed in the default model.
- CMP-N-acetylneuraminate + GT1b -> CMP + GQ1balpha + H+ in the Golgi apparatus. MAR08178 (EC 2.4.99.-), encoded by ST6GALNAC6. Closed in the default model.
- CMP-N-acetylneuraminate + GT1b -> CMP + GQ1b + H+ in the Golgi apparatus. MAR08181 (EC 2.4.99.-), encoded by ST8SIA5. PMID 9199191. Closed in the default model.
- acetyl-CoA + GD3 -> 9-O-acetylated-GD3 + CoA in the Golgi apparatus. MAR08226, encoded by SLC33A1.
- GM3 + UDP-N-acetyl-D-galactosamine -> GM2 + H+ + UDP in the Golgi apparatus. MAR08190 (EC 2.4.1.92), encoded by B4GALNT1. Closed in the default model.
- GM2 + UDP-galactose -> GM1 + H+ + UDP in the Golgi apparatus. MAR08185 (EC 2.4.1.62), encoded by B3GALT4. Closed in the default model.
- CMP-N-acetylneuraminate + GM1 -> CMP + GD1a + H+ in the Golgi apparatus. MAR08188 (EC 2.4.99.4), encoded by ST3GAL1 or ST3GAL4 or ST3GAL2. Closed in the default model.
- CMP-N-acetylneuraminate + GD1a -> CMP + GT1aalpha + H+ in the Golgi apparatus. MAR08175 (EC 2.4.99.-), encoded by ST6GALNAC6. Closed in the default model.
- CMP-N-acetylneuraminate + GD1a -> CMP + GT1a + H+ in the Golgi apparatus. MAR08182 (EC 2.4.99.-), encoded by ST8SIA5. PMID 9199191. Closed in the default model.
- beta-GalNAc-globoside + H+ + UDP -> globoside + UDP-N-acetyl-D-galactosamine in the lysosome. MAR08197, no gene assigned.
- alpha-GalNAc-globoside + H+ + UDP -> globoside + UDP-N-acetyl-D-galactosamine in the lysosome. MAR08201 (EC 3.2.1.49), encoded by NAGA.
- H2O + LacCer pool -> galactose + glucosylceramide pool in the lysosome. MAR00786 (EC 3.2.1.23), encoded by LCT and GLB1L and GLB1 and TMPPE.
- D-galactosyl-N-acylsphingosine + PAPS -> H+ + PAP + sulfatide galactocerebroside in the Golgi apparatus. MAR08206 (EC 2.8.2.11), encoded by GAL3ST1.
- H2O + sulfatide galactocerebroside -> D-galactosyl-N-acylsphingosine + H+ + sulfate in the lysosome. MAR08209, encoded by ARSA.
- D-galactosyl-N-acylsphingosine + H2O -> ceramide pool + galactose in the lysosome. MAR08210 (EC 3.2.1.46), encoded by GALC.
- ceramide pool + H2O -> sphingosine + fatty acid pool in the lysosome. MAR08211, encoded by ASAH1.
- digalactosylceramide + PAPS -> digalactosylceramidesulfate + H+ + PAP in the Golgi apparatus. MAR08212 (EC 2.8.2.11), encoded by GAL3ST1. Closed in the default model.
- digalactosylceramide + H2O -> D-galactosyl-N-acylsphingosine + galactose in the lysosome. MAR08217 (EC 3.2.1.22), encoded by GLA. Closed in the default model.
- acetyl-CoA + GD3 -> 9-O-acetylated-GD3 + CoA in the cytosol. MAR08224, encoded by SLC33A1.
- acetyl-CoA + GT3 -> 9-O-acetylated-GT3 + CoA in the cytosol. MAR08227, encoded by SLC33A1.
- H2O + sphinganine-1-phosphate -> Pi + sphinganine in the endoplasmic reticulum. MAR08233 (EC 3.1.3.-), encoded by SGPP1.
- H2O + sphingosine-1-phosphate -> Pi + sphingosine in the endoplasmic reticulum. MAR08235 (EC 3.1.3.-), encoded by SGPP1.
- H2O + sphingosine-1-phosphate -> ethanolamine-phosphate + H+ + palmitate in the endoplasmic reticulum. MAR08238 (EC 4.1.2.27), encoded by SGPL1.
- ceramide pool + UDP-glucose -> glucosylceramide pool + H+ + UDP in the endoplasmic reticulum. MAR08248 (EC 2.4.1.80), encoded by UGCG. Closed in the default model.
- glucosylceramide pool + UDP-galactose -> H+ + LacCer pool + UDP in the endoplasmic reticulum. MAR00765 (EC 2.4.1.-), encoded by GLT8D1 or B4GALT7 or PIGV or PIGB or POMGNT1 or B4GALT1 or UGGT2 or GALNTL5 or GALNT7 or B4GALT2 or A4GNT or B4GALT6 or PIGZ or GLT8D2 or B4GALT4 or GCNT7 or STT3A or UGGT1 or B4GALNT3 or PIGM or OGT or GBGT1 or B3GNT7 or B4GALT5 or B4GALT3 or B3GALT2 or B3GALNT2 or POGLUT1 or STT3B or B4GALNT2 or MGAT5B or B3GNT2 or B3GALT1 or FUT9 or POFUT3 or QTGAL or B3GNT4 or B3GNT5 or B3GNT8 or B3GNT3 or FUT7 or B4GALNT4 or B3GALT5 or B3GLCT or ALG1L1P or FUT4 or POFUT4 or B3GNT6 or GLT6D1 or MGAT4D or B3GNT9 or ALG1L2. PMID 10856719. Closed in the default model.
- UDP-N-acetyl-D-galactosamine + Galactosyl Glucosyl Ceramide -> GA2 + H+ + UDP in the Golgi apparatus. Beta-1, 4 N-Acetylgalactosaminyltransferase (EC 2.4.1.92), encoded by B4GALNT1. PMID 1601877, 8702839.
- H2O + Ganglioside Gm1 -> galactose + GM2 in the lysosome. Beta-Galactosidase, Lysosomal, encoded by CTSA or GALNS or GLB1 or GM2A or PSAP or NEU1.
- GM2 + H2O -> GM3 + N-acetylgalactosamine in the lysosome. Hexosaminidase A, Lysosomal, encoded by HEXB and GM2A and HEXA.
- GM3 + H2O -> N-acetylneuraminate + Galactosyl Glucosyl Ceramide in the lysosome. Sialidase, Lysosomal (Neu1), encoded by CTSA and GALNS and GLB1 and NEU1.
- H2O + GA1 -> galactose + GA2 in the lysosome. Beta-Galactosidase, Lysosomal, encoded by CTSA or GALNS or GLB1 or GM2A or PSAP or NEU1.
- H2O + GA2 -> N-acetylgalactosamine + Galactosyl Glucosyl Ceramide in the lysosome. Hexosaminidase A;Lysosomal Or Hexosaminidase B;Lysosomal, encoded by (HEXB and GM2A and HEXA) or (HEXB and GM2A).
- H2O + GD1b -> galactose + GD2 in the lysosome. Beta-Galactosidase, Lysosomal, encoded by GLB1.
- H2O + GD2 -> N-acetylgalactosamine + GD3 in the lysosome. Hexosaminidase A, Lysosomal, encoded by HEXB and HEXA.
- globotriaosylceramide + H2O -> galactose + Galactosyl Glucosyl Ceramide in the lysosome. Alpha-Galactosidase, Lysosomal, encoded by GLA and PSAP.
- GD1a + H2O -> N-acetylneuraminate + Ganglioside Gm1 in the cytosol. Sialidase, Cytosol (Neu2), encoded by NEU2. Closed in the default model.
- H2O + Ganglioside Gm1 -> GA1 + N-acetylneuraminate in the cytosol. Sialidase, Cytosol (Neu2), encoded by NEU2.
- GD1b + H2O -> N-acetylneuraminate + Ganglioside Gm1 in the cytosol. Sialidase, Cytosol (Neu2), encoded by NEU2.
- GD1c + H2O -> N-acetylneuraminate + GM1b in the extracellular. Sialidase, Plasma Membrane (Neu3), no gene assigned. Closed in the default model.
- H2O + GM1b -> N-acetylneuraminate + GA1 in the extracellular. Sialidase, Plasma Membrane (Neu3), encoded by NEU3. Closed in the default model.
- H2O + GD1a -> N-acetylneuraminate + Ganglioside Gm1 in the extracellular. Sialidase, Plasma Membrane (Neu3), encoded by NEU3. Closed in the default model.
- GQ1b + H2O -> N-acetylneuraminate + GT1b in the extracellular. Sialidase, Plasma Membrane (Neu3), encoded by NEU3. Closed in the default model.
- H2O + GT1b -> N-acetylneuraminate + GD1b in the extracellular. Sialidase, Plasma Membrane (Neu3), encoded by NEU3. Closed in the default model.
- H2O + GD1b -> N-acetylneuraminate + Ganglioside Gm1 in the extracellular. Sialidase, Plasma Membrane (Neu3), encoded by NEU3. Closed in the default model.
- H2O + GD2 -> GM2 + N-acetylneuraminate in the extracellular. Sialidase, Plasma Membrane (Neu3), encoded by NEU3. Closed in the default model.
- H2O + GM2 -> N-acetylgalactosamine + GM3 in the extracellular. Hexosaminidase A, Plasma Membrane, encoded by HEXB and GM2A and HEXA.
- H2O + GM3 -> N-acetylneuraminate + Galactosyl Glucosyl Ceramide in the extracellular. Sialidase, Plasma Membrane (Neu3), encoded by NEU3. Closed in the default model.
- H2O + Galactosyl Glucosyl Ceramide -> galactose + glucosylceramide pool in the extracellular. Beta-Galactosidase, Plasma Membrane, encoded by GLB1.
- galactose + glucosylceramide pool -> H2O + LacCer pool in the extracellular. MAR00766 (EC 3.2.1.23), encoded by LCT or GLB1L or GLB1. PMID 12133002, 4475632, 5810070. Closed in the default model.
- glucosylceramide pool + H2O -> glucose + ceramide pool in the extracellular. Beta-Glucosidase, Plasma Membrane (Gba2), encoded by GBA2.
- ceramide pool [extracellular] -> ceramide pool [cytosol]. Ceramide Diffusion, no gene assigned. Closed in the default model.
- PC-LD pool + ceramide pool -> SM pool + 1,2-diacylglycerol-LD-PC pool in the extracellular. Sphingomyelin Synthase 2, encoded by SGMS2.
- GM3 + CMP-N-acetylneuraminate -> CMP + H+ + GD3 in the extracellular. Alpha-N-Acetylneuraminate Alpha-2, 8-Sialyltransferase, encoded by ST8SIA4.
- H2O + GD3 -> N-acetylneuraminate + GM3 in the extracellular. Sialidase, Plasma Membrane (Neu3), encoded by NEU3. Closed in the default model.
- ceramide pool + PC-LD pool -> SM pool + 1,2-diacylglycerol-LD-PC pool in the Golgi apparatus. MAR00735 (EC 2.7.8.27), encoded by SGMS2 or SGMS1. PMID 17449912, 14976195, 14685263, 4339164, 4817756.
- H2O + SM pool -> ceramide pool + H+ + phosphocholine in the Golgi apparatus. MAR08242 (EC 3.1.4.12), encoded by SMPD3.
- ceramide pool + PC-LD pool -> SM pool + 1,2-diacylglycerol-LD-PC pool in the nucleus. Sphingomyelin Synthase, no gene assigned.
- H2O + SM pool -> H+ + ceramide pool + phosphocholine in the nucleus. Neutral Sphingomyelinase, encoded by SMPD3.

Subsystem: Sphingolipid metabolism